1056_or_mb1_mdr_rdr_dp_mb2_lib_bz_fix (JorgeAEP/JorgeEspejel_MasterThesis): Glycine and Serine Metabolism
Organism: an organism or community that the file does not name
12 reactions and 20 genes.
The model file names no subsystems; reactions are grouped by the subsystem or pathway that their identifiers have in BiGG, VMH, KEGG or MetaCyc, so a group may be only a fragment of its pathway.

reaction | equation | compartment | EC | gene rule | PMID
Alanine glyoxylate aminotransferase  irreversible | L-Alanine + Glyoxylate <=> Glycine + Pyruvate | cytosol | 2.6.1.44 | LGNGDG_00286 | -
Glycine hydroxymethyltransferase, reversible | L-Serine + 5,6,7,8-Tetrahydrofolate <=> Glycine + H2O + 5,10-Methylenetetrahydrofolate | cytosol | 2.1.2.1 | LGNGDG_01191 or LGNGDG_05012 | -
D-serine dehydrogenase | NADP+ + D-Serine <=> 2-Aminomalonate semialdehyde + H+ + NADPH | cytosol | - | LGNGDG_01795 | -
L-serine dehydrogenase | NADP+ + L-Serine <=> 2-Aminomalonate semialdehyde + H+ + NADPH | cytosol | 1.1.1.276 | LGNGDG_01795 or LGNGDG_01968 | -
Homoserine dehydrogenase  NADH   irreversible | L-Aspartate 4-semialdehyde + H+ + NADH => L-Homoserine + NAD+ | cytosol | 1.1.1.3 | LGNGDG_00470 | -
Phosphoglycerate dehydrogenase | 3-Phospho-D-glycerate + NAD+ => 3-Phosphohydroxypyruvate + H+ + NADH | cytosol | 1.1.1.95 | LGNGDG_01214 or LGNGDG_03325 or LGNGDG_04303 or LGNGDG_04786 | -
Phosphoserine transaminase | 3-Phosphohydroxypyruvate + L-Glutamate => 2-Oxoglutarate + O-Phospho-L-serine | cytosol | 2.6.1.52 | LGNGDG_04302 | -
Phosphoserine phosphatase (L-serine) | H2O + O-Phospho-L-serine => Phosphate + L-Serine | cytosol | 3.1.3.3 | LGNGDG_02042 or LGNGDG_04846 | -
L-serine deaminase | L-Serine => Ammonium + Pyruvate | cytosol | 4.3.1.15, 4.3.1.17, 4.3.1.19 | LGNGDG_01852 or LGNGDG_02026 or LGNGDG_03388 | -
Sarcosine oxidase | H2O + O2 + Sarcosine => Formaldehyde + Glycine + Hydrogen peroxide | cytosol | 1.5.3.1 | LGNGDG_00199 or LGNGDG_04553 | -
S-2-hydroxyglutarate oxidase | (S)-2-Hydroxyglutarate + O2 => 2-Oxoglutarate + Hydrogen peroxide | cytosol | - | LGNGDG_03969 | -
L-threonine dehydrogenase | NAD+ + L-Threonine => L-2-Amino-3-oxobutanoate + H+ + NADH | cytosol | 1.1.1.103 | LGNGDG_03896 | -